Gut microbiome atlas model msp_0097, a genome-scale metabolic model of Paraprevotella xylaniphila (metagenomic species pangenome msp_0097): subsystems with one or two reactions
The model file names no subsystems; reactions are grouped by the subsystem or pathway that their identifiers have in BiGG, VMH, KEGG or MetaCyc, so a group may be only a fragment of its pathway.

1. Pyrophosphate phosphohydrolase, EC 3.6.1.1
   H2O + PPi => 2 Phosphate + 2 H+  (cytosol)
Subsystem: (aminomethyl)phosphonate degradation

1. pyruvate:NAD+ 2-oxidoreductase (CoA-acetylating), EC 1.2.4.1, 1.8.1.4, 2.3.1.12, 1.2.1.51
   NAD + CoA + Pyruvate => NADH + CO2 + Acetyl-CoA  (cytosol)
Subsystem: pyruvate fermentation to acetate and lactate I

1. Acetyl-CoA:orthophosphate acetyltransferase, EC 2.3.1.8
   Phosphate + Acetyl-CoA + H+ <=> CoA + Acetylphosphate  (cytosol)
2. ATP:acetate phosphotransferase, EC 2.7.2.1, 2.7.2.15
   ADP + Acetylphosphate => ATP + Acetate + H+  (cytosol)
Subsystem: Taurine and hypotaurine metabolism

1. Superoxide:superoxide oxidoreductase, EC 1.15.1.1
   2 O2- => O2 + H2O2  (cytosol)
Subsystem: superoxide radicals degradation

1. D-Glucose-1-phosphate phosphohydrolase, EC 3.1.3.10
   H2O + Glucose-1-phosphate => Phosphate + D-Glucose + H+  (cytosol)
Subsystem: glucose and glucose-1-phosphate degradation

1. L-Alanine racemase, EC 5.1.1.1
   L-Alanine <=> D-Alanine  (cytosol)
2. D-AlanineD-Alanine ligase (ADP-forming), EC 6.3.2.4
   ATP + 2 D-Alanine => ADP + Phosphate + H+ + Ala-Ala  (cytosol)
Subsystem: D-Alanine metabolism

1. GTP 7,8-8,9-dihydrolase, EC 3.5.4.16
   H2O + GTP => Formate + H+ + 7,8-Dihydroneopterin 3'-triphosphate  (cytosol)
Subsystem: superpathway of chorismate metabolism

1. O-Acetyl-L-homoserine acetate-lyase (adding methanethiol), EC 2.5.1.49, 4.2.99.10
   MTTL + O-Acetyl-L-homoserine => Acetate + L-Methionine + H+  (cytosol)
Subsystem: S-methyl-5-thio-alpha-D-ribose 1-phosphate degradation II

1. D-Glucose-6-phosphate:NADP+ 1-oxoreductase, EC 1.1.1.49
   NADP + D-glucose-6-phosphate <=> NADPH + H+ + 6-phospho-D-glucono-1-5-lactone  (cytosol)
Subsystem: pentose phosphate pathway (oxidative branch) I

1. UDPglucose:D-glucose-6-phosphate 1-alpha-D-glucosyltransferase, EC 2.4.1.15
   UDP-glucose + D-glucose-6-phosphate <=> UDP + Trehalose 6-phosphate  (cytosol)
Subsystem: trehalose biosynthesis I

1. D-Glucose:D-fructose oxidoreductase, EC 1.1.99.28
   D-Glucose + D-Fructose => Gluconolactone + Sorbitol  (cytosol)
Subsystem: sorbitol biosynthesis II

1. Propanoate:CoA ligase (AMP-forming), EC 6.2.1.17, 6.2.1.1
   ATP + CoA + H+ + Propionate => PPi + AMP + Propionyl-CoA  (cytosol)
Subsystem: beta-alanine biosynthesis II

1. Choline sulfate sulfohydrolase, EC 3.1.6.6
   H2O + Choline sulfate => Sulfate + H+ + Choline  (cytosol)
Subsystem: choline-O-sulfate degradation

1. D-Fructose 6-phosphate:D-glyceraldehyde-3-phosphate glycolaldehyde, EC 2.2.1.1
   D-fructose-6-phosphate + Glyceraldehyde3-phosphate <=> D-Xylulose5-phosphate + D-Erythrose4-phosphate  (cytosol)
2. Sedoheptulose 1,7-bisphosphate D-glyceraldehyde-3-phosphate-lyase, EC 4.1.2.13
   Sedoheptulose 1,7-bisphosphate <=> Glycerone-phosphate + D-Erythrose4-phosphate  (cytosol)
Subsystem: Carbon fixation in photosynthetic organisms

1. (S)-3-Hydroxy-3-methylglutaryl-CoA acetoacetate-lyase, EC 4.1.3.4
   HMG-CoA <=> Acetyl-CoA + Acetoacetate  (cytosol)
Subsystem: Synthesis and degradation of ketone bodies

1. 2,3-dihydro-2,3-dihydroxybenzoate:NAD+ oxidoreductase, EC 1.3.1.28
   NAD + 2,3-Dihydroxy-2,3-dihydrobenzoate => NADH + H+ + 2,3-Dihydroxybenzoate  (cytosol)
Subsystem: Biosynthesis of siderophore group nonribosomal peptides

1. D-Arabinose-5-phosphate ketol-isomerase, EC 5.3.1.13
   D-Arabinose5-phosphate <=> D-Ribulose5-phosphate  (cytosol)
Subsystem: superpathway of (Kdo)2-lipid A biosynthesis

1. UDP galactose:undecaprenyl-phosphate galactose phosphotransferase, EC 2.7.8.6
   UDP-galactose + Undecaprenylphosphate <=> UMP + alpha-D-Galactosyl-diphosphoundecaprenol  (cytosol)
Subsystem: succinoglycan biosynthesis

1. D-Arabinose ketol-isomerase, EC 5.3.1.3
   D-Arabinose <=> D-Ribulose  (cytosol)
Subsystem: D-arabinose degradation II

1. 4-hydroxy-2-oxo-heptandioate succinate semialdehyde-lyase, EC 4.1.2.-
   4-Hydroxy-2-ketopimelate <=> Pyruvate + 4-Oxobutanoate  (cytosol)
Subsystem: 4-hydroxyphenylacetate degradation

1. D-Gluconate:NAD+ 5-oxidoreductase, EC 1.1.1.69
   NADH + H+ + 5-Dehydrogluconate => NAD + GLCN  (cytosol)
2. D-Gluconate:NADP+ 5-oxidoreductase, EC 1.1.1.69
   NADPH + H+ + 5-Dehydrogluconate => NADP + GLCN  (cytosol)
Subsystem: L-idonate degradation

1. ATP:Sedoheptulose 7-phosphate 1-phosphotransferase, EC 2.7.1.11
   ATP + Sedoheptulose7-phosphate => ADP + Sedoheptulose 1,7-bisphosphate  (cytosol)
Subsystem: sedoheptulose bisphosphate bypass

1. L-Aspartate-4-semialdehyde hydro-lyase (adding pyruvate and, EC 4.2.1.52
   Pyruvate + L-Aspartate4-semialdehyde => 2 H2O + H+ + Dihydrodipicolinate  (cytosol)
Subsystem: L-lysine biosynthesis I

1. Succinyl-CoA:citramalate CoA-transferase, EC 2.8.3.7
   Succinyl-CoA + Itaconate <=> Succinate + Itaconyl-CoA  (cytosol)
Subsystem: C5-Branched dibasic acid metabolism

1. (R)-Propane-1,2-diol:NAD+ oxidoreductase, EC 1.1.1.77
   NADH + H+ + D-Lactaldehyde => NAD + (R)-1,2-Propanediol  (cytosol)
Subsystem: methylglyoxal degradation VI

1. O3-Acetyl-L-serine acetate-lyase (adding hydrogen sulfide), EC 2.5.1.47
   O-Acetyl-L-serine + Selenide <=> Acetate + H+ + Selenocysteine  (cytosol)
Subsystem: superpathway of seleno-compound metabolism

1. D-threo-2,4-diaminopentanoate:NADP+ oxidoreductase(phosphorylating), EC 1.2.1.12, 1.4.1.12
   H2O + NADP + 2,4-Diaminopentanoate <=> NADPH + NH3 + H+ + 2-Amino-4-oxopentanoate  (cytosol)
Subsystem: D-Arginine and D-ornithine metabolism

1. dTDP-4-amino-4,6-dideoxy-D-galactose:2-oxoglutarate aminotransferase, EC 2.6.1.59, 2.6.1.33
   2-Oxoglutarate + dTDP-4-amino-4,6-dideoxy-D-galactose => L-Glutamate + dTDP-4-oxo-6-deoxy-D-glucose  (cytosol)
Subsystem: enterobacterial common antigen biosynthesis

1. 3-Ketolactose galactohydrolase, EC 3.2.1.23
   H2O + 3-Ketolactose => beta-D-Glucose + 3-Keto-beta-D-galactose  (cytosol)
Subsystem: lactose degradation II

1. beta-D-Glucosyl-2-coumarinate glucohydrolase, EC 3.2.1.21
   H2O + beta-D-Glucosyl-2-coumarinate => D-Glucose + 2-Coumarinate  (cytosol)
2. S-adenosyl-L-methionine:caffeoyl-CoA 3-O-methyltransferase, EC 2.1.1.104
   S-Adenosyl-L-methionine + 5-Hydroxyferuloyl-CoA <=> S-Adenosyl-homocysteine + H+ + Sinapoyl-CoA  (cytosol)
Subsystem: Phenylpropanoid biosynthesis

1. 6-Hydroxyhexanoate:NADP+ oxidoreductase, EC 1.1.1.2
   NADPH + H+ + 6-Oxohexanoate => NADP + 6-Hydroxyhexanoate  (cytosol)
Subsystem: Caprolactam degradation

1. UDP-N-acetyl-D-mannosamine:N-acetyl-beta-D-, EC 2.4.1.187
   UDP-N-acetyl-D-mannosamine + Undecaprenyl diphospho N-acetyl-glucosamine <=> UDP + N-Acetyl-beta-D-mannosaminyl-1,4-N-acetyl-D- glucosaminyldiphosphoundecaprenol  (cytosol)
Subsystem: poly(ribitol phosphate) wall teichoic acid biosynthesis I (B. subtilis)

1. FMNH2:NAD+ oxidoreductase, EC 1.5.1.29
   NADH + FMN + H+ => NAD + FMNH2  (cytosol)
2. FMNH2:NADP+ oxidoreductase, EC 1.5.1.29
   NADPH + FMN + H+ => NADP + FMNH2  (cytosol)
Subsystem: Butirosin and neomycin biosynthesis

1. Aldehyde:NAD+ oxidoreductase, EC 1.2.1.3
   H2O + NAD + Perillaldehyde => NADH + 2 H+ + Perillic acid  (cytosol)
Subsystem: Limonene and pinene degradation

1. vestitone:NADP+ oxidoreductase, EC 1.3.1.45
   NADPH + H+ + 2'-Hydroformononetin <=> NADP + Vestitone  (cytosol)
Subsystem: Isoflavonoid biosynthesis

1. sedoheptulose-7-phosphate:D-glyceraldehyde-3-phosphate, EC 2.2.1.1
   ribose-5-phosphate + Aminofructose 6-phosphate => Sedoheptulose7-phosphate + Iminoerythrose 4-phosphate  (cytosol)
Subsystem: Biosynthesis of ansamycins

1. rxn04480
   H+ + Pyridoxamine phosphate + dTDP 1-ester with (6R)-5,6-dihydro-4-hydroxy-6-methyl-5-oxo-2H-pyran <=> Pyridoxal phosphate + dTDP-3-amino-2,3,6-trideoxy-D-threo-hexopyranos-4-ulose  (cytosol)
Subsystem: Biosynthesis of vancomycin group antibiotics

1. aryl-ester hydrolase, EC 3.1.1.2
   Acetate + Quinol => H2O + 4-Hydroxyphenylacetate  (cytosol)
Subsystem: Bisphenol degradation

1. alcohol:NAD+ oxidoreductase, EC 1.1.1.1
   NADH + H+ + 1-Naphthaldehyde => NAD + 1-Naphthalenemethanol  (cytosol)
2. alcohol:NAD+ oxidoreductase, EC 1.1.1.1
   NADH + H+ + 2-Naphthaldehyde => NAD + (2-Naphthyl)methanol  (cytosol)
Subsystem: Naphthalene degradation

1. 1,2-Dihydronaphthalene-1,2-diol dehydrogenase, EC 1.3.1.20
   NADP + 1,2-Dihydronaphthalene-1,2-diol => NADPH + H+ + 1,2-Naphthalenediol  (cytosol)
Subsystem: Metabolism of xenobiotics by cytochrome P450

1. rxn04865, EC 1.1.1.271
   GDP-4-dehydro-D-rhamnose <=> GDP-4-keto-6-L-deoxygalactose  (cytosol)
Subsystem: colanic acid building blocks biosynthesis

1. S-adenosyl-L-methionine:sarcosine N-methyltransferase, EC 2.1.1.156, 2.1.1.157
   S-Adenosyl-L-methionine + Sarcosine => S-Adenosyl-homocysteine + H+ + Dimethylglycine  (cytosol)
2. S-adenosyl-L-methionine:N,N-dimethylglycine N-methyltransferase, EC 2.1.1.157
   S-Adenosyl-homocysteine + H+ + BET => S-Adenosyl-L-methionine + Dimethylglycine  (cytosol)
Subsystem: glycine betaine biosynthesis IV (from glycine)

1. 4-hydroxyphenylacetate carboxy-lyase, EC 4.1.1.83
   H+ + 4-Hydroxyphenylacetate => CO2 + p-Cresol  (cytosol)
Subsystem: L-tyrosine degradation IV (to 4-methylphenol)

1. fatty-acid--CoA ligase (tetradecanoate), EC 6.2.1.3
   ATP + CoA + H+ + Myristic acid => PPi + AMP + Myristoyl-CoA  (cytosol)
Subsystem: long-chain fatty acid activation

1. Hydrogen:NAD+ oxidoreductase, EC 1.12.1.2
   NAD + H2 => NADH + H+  (cytosol)
Subsystem: hydrogen oxidation II (aerobic, NAD)

1. GDPmannose:dolichyl-phosphate O-beta-D-mannosyltransferase, EC 2.4.1.83
   GDP-mannose + Dolichyl phosphate <=> GDP + Dolichyl phosphate D-mannose  (cytosol)
Subsystem: N-Glycan biosynthesis

1. S-(5-deoxy-D-ribos-5-yl)-L-homocysteine homocysteine-lyase, EC 4.4.1.21
   S-Ribosylhomocysteine => Homocysteine + 4-5-dihydroxy-2-3-pentanedione  (cytosol)
Subsystem: S-adenosyl-L-methionine cycle I

1. CDPabequose:D-mannosyl-L-rhamnosyl-D-galactose-1-diphospholipid, EC 2.4.1.60
   CDP-abequose + D-Mannosyl-L-rhamnosyl-D-galactose-1-diphospholipid <=> CDP + D-Abequosyl-D-mannosyl-rhamnosyl-D-galactose-1-diphospholipid  (cytosol)
Subsystem: Salmonella enterica serotype O:4 O antigen biosynthesis (group B1)

1. N-Acetyl-D-galactosaminyl-(N-acetylneuraminyl)-D-galactosyl-D-, EC 3.2.1.52
   H2O + GM2 => N-Acetyl-D-chondrosamine + GM3  (cytosol)
Subsystem: Glycosphingolipid biosynthesis - ganglio series

1. Penicillin hydrolase, EC 3.5.2.6
   H2O + Penam => H+ + Penicilloic acid  (cytosol)
Subsystem: Penicillin and cephalosporin biosynthesis

1. hydrogen:NADP+ oxidoreductase, EC 1.12.1.2
   NADP + H2 => NADPH + H+  (cytosol)
Subsystem: hydrogen oxidation III (anaerobic, NADP)

1. rxn07456, EC 6.3.5.5
   2 ATP + NH3 + H2CO3 => 2 ADP + Phosphate + H+ + Carbamoylphosphate  (cytosol)
Subsystem: UREA CYCLE

1. D-Ala-D-Ala dipeptidase, EC 3.4.13.22, 3.4.17.14
   H2O + Ala-Ala <=> 2 D-Alanine  (cytosol)
Subsystem: vancomycin resistance I

1. rxn07573, EC 1.1.1.-
   NADPH + H+ + 3-Oxostearoyl-CoA => NADP + 3-Hydroxystearoyl-CoA  (cytosol)
Subsystem: Biosynthesis of unsaturated fatty acids

1. ATP:lipoate adenylyltransferase, EC 2.7.7.63
   ATP + H+ + Lipoate <=> PPi + Lipoyl-AMP  (cytosol)
2. rxn07585, EC 2.7.7.63
   Lipoyl-AMP + Apoprotein => AMP + H+ + Protein N6-(lipoyl)lysine  (cytosol)
Subsystem: Lipoic acid metabolism

1. phenylacetonitrile aminohydrolase, EC 3.5.5.1
   NH3 + PACT => 2 H2O + H+ + Benzyl cyanide  (cytosol)
Subsystem: Styrene degradation

1. 2-Oxogluterate dehydrogenase, EC 1.2.4.2, 1.8.1.4, 2.3.1.61
   NAD + CoA + 2-Oxoglutarate => NADH + CO2 + Succinyl-CoA  (cytosol)
Subsystem: superpathway of cytosolic glycolysis (plants), pyruvate dehydrogenase and TCA cycle

1. enoyl-[acyl-carrier-protein] reductase (NADH) (n-C16:0), EC 1.3.1.9
   NADH + H+ + (2E)-Hexadecenoyl-[acp] => NAD + Palmitoyl-ACP  (cytosol)
2. fatty-acyl-ACP hydrolase, EC 3.1.2.14
   H2O + Palmitoyl-ACP => H+ + Palmitate + ACP  (cytosol)
Subsystem: superpathway of fatty acid biosynthesis II (plant)

1. enoyl-[acyl-carrier-protein] reductase (NADPH) (n-C16:0), EC 1.3.1.10
   NADPH + H+ + (2E)-Hexadecenoyl-[acp] => NADP + Palmitoyl-ACP  (cytosol)
Subsystem: palmitate biosynthesis I (animals and fungi)

1. ketol-acid reductoisomerase (2-Acetolactate), EC 1.1.1.86
   NADPH + H+ + 2-Aceto-2-hydroxybutanoate => NADP + 2,3-Dihydroxy-3-methylvalerate  (cytosol)
Subsystem: superpathway of branched chain amino acid biosynthesis

1. Spermidine acetyltransferase, EC 2.3.1.57
   Acetyl-CoA + Spermidine => CoA + H+ + N1-Acetylspermidine  (cytosol)
Subsystem: spermine and spermidine degradation I

1. stearoyl-glycerol-3-phosphate O-acyltransferase, EC 2.3.1.15
   Glycerol-3-phosphate + strcoa => CoA + 1-octadecanoyl-sn-glycerol 3-phosphate  (cytosol)
Subsystem: superpathway of phospholipid biosynthesis I (bacteria)

1. beta-D-glucuronoside glucuronosohydrolase, EC 3.2.1.31
   H2O + Luteolin 7-O-[beta-D-glucuronosyl-(1->2)-beta-D-glucuronide]-4'-O-beta-D- glucuronide => Glucuronate + Luteolin 7-O-beta-D-diglucuronide  (cytosol)
Subsystem: Flavone and flavonol biosynthesis

1. geranoyl-CoA:carbon-dioxide ligase (ADP-forming), EC 6.4.1.5
   ATP + H2CO3 + Geranoyl-CoA <=> ADP + Phosphate + H+ + Isohexenyl-glutaconyl-CoA  (cytosol)
Subsystem: Geraniol degradation

1. 1,5-anhydro-D-mannitol:NADP+ oxidoreductase, EC 1.1.1.292
   NADPH + H+ + 1,5-Anhydro-D-fructose => NADP + 1,5-Anhydro-D-mannitol  (cytosol)
Subsystem: 1,5-anhydrofructose degradation

1. S-sulfanylglutathione:oxygen oxidoreductase, EC 1.13.11.18
   H2O + O2 + S-Sulfanylglutathione => GSH + Sulfite  (cytosol)
Subsystem: sulfide oxidation III (persulfide dioxygenase)

1. 2-dehydro-L-idonate:NADP+ 5-oxidoreductase, EC 1.1.1.274
   NADP + L-Sorbosonate <=> NADPH + H+ + 2,5-diketo-D-gluconate  (cytosol)
Subsystem: ketogluconate metabolism

1. ATP synthase (four protons for one ATP) (periplasm), EC 3.6.3.14, 7.1.2.2
   ADP [cytosol] + Phosphate [cytosol] + 4 H+ [extracellularC] => H2O [cytosol] + ATP [cytosol] + 3 H+ [cytosol]
Subsystem: ATP biosynthesis

1. 4-Methyl-2-oxopentanoate:NAD+ oxidoreductase, EC 1.2.1.25
   ADP + Phosphate + Isovaleryl-CoA => ATP + CoA + Isovaleric acid  (cytosol)
Subsystem: L-leucine degradation I